Weissella_confusa_MAG_01__testmultiplegenomes_RAST_fbamodel_SEED_model (TheMEMOLab/SalmonMicrobialGenomeAtlas_SMGA): Galactose metabolism
Organism: Weissella confusa
4 reactions and 3 genes.
The model file names no subsystems; reactions are grouped by the subsystem or pathway that their identifiers have in BiGG, VMH, KEGG or MetaCyc, so a group may be only a fragment of its pathway.

1. UDPglucose 4-epimerase (rxn00214_c0), EC 5.1.3.2
   UDP-glucose <-> UDP-galactose  (cytosol_0)
   Genes: Weissella_confusa_MAG_01__testmultiplegenomes.RAST.CDS.717

2. UDPglucose:alpha-D-galactose-1-phosphate uridylyltransferase (rxn00701_c0), EC 2.7.7.12
   UDP-glucose + D-Galactose 1-phosphate <-> UDP-galactose + Glucose-1-phosphate  (cytosol_0)
   Genes: Weissella_confusa_MAG_01__testmultiplegenomes.RAST.CDS.681

3. ATP:D-galactose 1-phosphotransferase (rxn00808_c0), EC 2.7.1.6
   ATP + Galactose -> ADP + H+ + D-Galactose 1-phosphate  (cytosol_0)
   Genes: Weissella_confusa_MAG_01__testmultiplegenomes.RAST.CDS.682

4. UTP alpha D galactose 1 phosphate uridylyltransferase (rxn00355_c0), EC 2.7.7.10
   UTP + D-Galactose 1-phosphate -> PPi + UDP-galactose  (cytosol_0)
   Genes: Weissella_confusa_MAG_01__testmultiplegenomes.RAST.CDS.681

Genes: Weissella_confusa_MAG_01__testmultiplegenomes.RAST.CDS.717, Weissella_confusa_MAG_01__testmultiplegenomes.RAST.CDS.681, Weissella_confusa_MAG_01__testmultiplegenomes.RAST.CDS.682